Acarbose and validamycin biosynthesis - Cobetia sp. D5
KEGG pathway cobd00525
Organism: Cobetia sp. D5 (Prokaryotes > Bacteria > other Gammaproteobacteria > Cobetia)
Derived from the reference map by orthology, which does not show that the pathway is active here.
Only part of this genome's gene assignments is listed here.
Class: Metabolism > Biosynthesis of other secondary metabolites

Reactions:
D-Glucose 1-phosphate => dTDP-glucose. dTTP + D-Glucose 1-phosphate <=> Diphosphate + dTDP-glucose (R02328, EC 2.7.7.24). Catalysed by glucose-1-phosphate thymidylyltransferase: rfbA (U0O11_10695).
dTDP-glucose => dTDP-4-oxo-6-deoxy-D-glucose. dTDP-glucose <=> dTDP-4-oxo-6-deoxy-D-glucose + H2O (R06513, EC 4.2.1.46). Catalysed by dTDP-glucose 4,6-dehydratase: rfbB (U0O11_10710).
